The Consensus Genome-Scale Metabolic Model of Yeast (SysBioChalmers/MESBcourse): Glycerophospholipid metabolism (part 3 of 5)
Organism: an organism or community that the file does not name
572 reactions and 41 genes.

228. MLCL (2-18:1, 3-16:0, 4-16:1):PC (1-18:1, 2-16:1) acyltransferase, mitochondrial membrane, EC 2.3.1.23
   monolysocardiolipin (2-18:1, 3-16:0, 4-16:1) + phosphatidylcholine (1-18:1, 2-16:1) ⇌ cardiolipin (1-16:1, 2-18:1, 3-16:0, 4-16:1) + 1-acylglycerophosphocholine (18:1)  (mitochondrial membrane)
   Genes: COBRAProtein900
   Evidence: PMID 22345606

229. MLCL (2-18:1, 3-16:0, 4-16:1):PC (1-16:0, 2-16:1) acyltransferase, mitochondrial membrane, EC 2.3.1.23
   monolysocardiolipin (2-18:1, 3-16:0, 4-16:1) + phosphatidylcholine (1-16:0, 2-16:1) ⇌ cardiolipin (1-16:1, 2-18:1, 3-16:0, 4-16:1) + 1-acylglycerophosphocholine (16:0)  (mitochondrial membrane)
   Genes: COBRAProtein900
   Evidence: PMID 22345606

230. MLCL (2-18:1, 3-16:0, 4-16:1):PC (1-18:0, 2-16:1) acyltransferase, mitochondrial membrane, EC 2.3.1.23
   monolysocardiolipin (2-18:1, 3-16:0, 4-16:1) + phosphatidylcholine (1-18:0, 2-16:1) ⇌ cardiolipin (1-16:1, 2-18:1, 3-16:0, 4-16:1) + 1-acylglycerophosphocholine (18:0)  (mitochondrial membrane)
   Genes: COBRAProtein900
   Evidence: PMID 22345606

231. MLCL (2-18:1, 3-16:0, 4-16:1):PC (1-18:0, 2-18:1) acyltransferase, mitochondrial membrane, EC 2.3.1.23
   monolysocardiolipin (2-18:1, 3-16:0, 4-16:1) + phosphatidylcholine (1-18:0, 2-18:1) ⇌ 1-acylglycerophosphocholine (18:0) + cardiolipin (1-18:1, 2-18:1, 3-16:0, 4-16:1)  (mitochondrial membrane)
   Genes: COBRAProtein900
   Evidence: PMID 22345606

232. MLCL (2-18:1, 3-16:1, 4-16:1):PC (1-18:0, 2-18:1) acyltransferase, mitochondrial membrane, EC 2.3.1.23
   monolysocardiolipin (2-18:1, 3-16:1, 4-16:1) + phosphatidylcholine (1-18:0, 2-18:1) ⇌ 1-acylglycerophosphocholine (18:0) + cardiolipin (1-18:1, 2-18:1, 3-16:1, 4-16:1)  (mitochondrial membrane)
   Genes: COBRAProtein900
   Evidence: PMID 22345606

233. MLCL (2-18:1, 3-18:0, 4-16:1):PC (1-18:0, 2-16:1) acyltransferase, mitochondrial membrane, EC 2.3.1.23
   monolysocardiolipin (2-18:1, 3-18:0, 4-16:1) + phosphatidylcholine (1-18:0, 2-16:1) ⇌ cardiolipin (1-16:1, 2-18:1, 3-18:0, 4-16:1) + 1-acylglycerophosphocholine (18:0)  (mitochondrial membrane)
   Genes: COBRAProtein900
   Evidence: PMID 22345606

234. CL (1-16:1, 2-18:1, 3-18:0, 4-16:1) phospholipase (3-position), mitochondrial membrane, EC 3.5.1.-
   H2O + cardiolipin (1-16:1, 2-18:1, 3-18:0, 4-16:1) → H+ + stearate + monolysocardiolipin (1-16:1, 2-18:1, 4-16:1)  (mitochondrial membrane)
   Genes: COBRAProtein348
   Evidence: PMID 22345606

235. MLCL (1-16:1, 2-18:1, 4-16:1):PC (1-16:0, 2-18:1) acyltransferase, mitochondrial membrane, EC 2.3.1.23
   monolysocardiolipin (1-16:1, 2-18:1, 4-16:1) + phosphatidylcholine (1-16:0, 2-18:1) ⇌ cardiolipin (1-16:1, 2-18:1, 3-18:1, 4-16:1) + 1-acylglycerophosphocholine (16:0)  (mitochondrial membrane)
   Genes: COBRAProtein900
   Evidence: PMID 22345606

236. MLCL (2-18:1, 3-18:1, 4-16:1):PC (1-16:0, 2-16:1) acyltransferase, mitochondrial membrane, EC 2.3.1.23
   monolysocardiolipin (2-18:1, 3-18:1, 4-16:1) + phosphatidylcholine (1-16:0, 2-16:1) ⇌ cardiolipin (1-16:1, 2-18:1, 3-18:1, 4-16:1) + 1-acylglycerophosphocholine (16:0)  (mitochondrial membrane)
   Genes: COBRAProtein900
   Evidence: PMID 22345606

237. MLCL (2-18:1, 3-18:1, 4-16:1):PC (1-16:1, 2-16:1) acyltransferase, mitochondrial membrane, EC 2.3.1.23
   monolysocardiolipin (2-18:1, 3-18:1, 4-16:1) + phosphatidylcholine (1-16:1, 2-16:1) ⇌ cardiolipin (1-16:1, 2-18:1, 3-18:1, 4-16:1) + 1-acylglycerophosphocholine (16:1)  (mitochondrial membrane)
   Genes: COBRAProtein900
   Evidence: PMID 22345606

238. MLCL (2-18:1, 3-18:1, 4-16:1):PC (1-18:0, 2-16:1) acyltransferase, mitochondrial membrane, EC 2.3.1.23
   monolysocardiolipin (2-18:1, 3-18:1, 4-16:1) + phosphatidylcholine (1-18:0, 2-16:1) ⇌ cardiolipin (1-16:1, 2-18:1, 3-18:1, 4-16:1) + 1-acylglycerophosphocholine (18:0)  (mitochondrial membrane)
   Genes: COBRAProtein900
   Evidence: PMID 22345606

239. MLCL (2-18:1, 3-18:1, 4-16:1):PC (1-18:1, 2-16:1) acyltransferase, mitochondrial membrane, EC 2.3.1.23
   monolysocardiolipin (2-18:1, 3-18:1, 4-16:1) + phosphatidylcholine (1-18:1, 2-16:1) ⇌ cardiolipin (1-16:1, 2-18:1, 3-18:1, 4-16:1) + 1-acylglycerophosphocholine (18:1)  (mitochondrial membrane)
   Genes: COBRAProtein900
   Evidence: PMID 22345606

240. MLCL (1-16:1, 2-18:1, 4-16:1):PC (1-16:1, 2-18:1) acyltransferase, mitochondrial membrane, EC 2.3.1.23
   monolysocardiolipin (1-16:1, 2-18:1, 4-16:1) + phosphatidylcholine (1-16:1, 2-18:1) ⇌ cardiolipin (1-16:1, 2-18:1, 3-18:1, 4-16:1) + 1-acylglycerophosphocholine (16:1)  (mitochondrial membrane)
   Genes: COBRAProtein900
   Evidence: PMID 22345606

241. MLCL (1-16:1, 2-18:1, 4-16:1):PC (1-18:0, 2-18:1) acyltransferase, mitochondrial membrane, EC 2.3.1.23
   monolysocardiolipin (1-16:1, 2-18:1, 4-16:1) + phosphatidylcholine (1-18:0, 2-18:1) ⇌ cardiolipin (1-16:1, 2-18:1, 3-18:1, 4-16:1) + 1-acylglycerophosphocholine (18:0)  (mitochondrial membrane)
   Genes: COBRAProtein900
   Evidence: PMID 22345606

242. MLCL (1-16:1, 2-18:1, 4-16:1):PC (1-18:1, 2-18:1) acyltransferase, mitochondrial membrane, EC 2.3.1.23
   monolysocardiolipin (1-16:1, 2-18:1, 4-16:1) + phosphatidylcholine (1-18:1, 2-18:1) ⇌ cardiolipin (1-16:1, 2-18:1, 3-18:1, 4-16:1) + 1-acylglycerophosphocholine (18:1)  (mitochondrial membrane)
   Genes: COBRAProtein900
   Evidence: PMID 22345606

243. MLCL (2-18:1, 3-16:0, 4-16:1):PC (1-18:1, 2-18:1) acyltransferase, mitochondrial membrane, EC 2.3.1.23
   monolysocardiolipin (2-18:1, 3-16:0, 4-16:1) + phosphatidylcholine (1-18:1, 2-18:1) ⇌ 1-acylglycerophosphocholine (18:1) + cardiolipin (1-18:1, 2-18:1, 3-16:0, 4-16:1)  (mitochondrial membrane)
   Genes: COBRAProtein900
   Evidence: PMID 22345606

244. MLCL (2-18:1, 3-16:1, 4-16:1):PC (1-18:1, 2-18:1) acyltransferase, mitochondrial membrane, EC 2.3.1.23
   monolysocardiolipin (2-18:1, 3-16:1, 4-16:1) + phosphatidylcholine (1-18:1, 2-18:1) ⇌ 1-acylglycerophosphocholine (18:1) + cardiolipin (1-18:1, 2-18:1, 3-16:1, 4-16:1)  (mitochondrial membrane)
   Genes: COBRAProtein900
   Evidence: PMID 22345606

245. MLCL (2-18:1, 3-18:0, 4-16:1):PC (1-18:1, 2-16:1) acyltransferase, mitochondrial membrane, EC 2.3.1.23
   monolysocardiolipin (2-18:1, 3-18:0, 4-16:1) + phosphatidylcholine (1-18:1, 2-16:1) ⇌ cardiolipin (1-16:1, 2-18:1, 3-18:0, 4-16:1) + 1-acylglycerophosphocholine (18:1)  (mitochondrial membrane)
   Genes: COBRAProtein900
   Evidence: PMID 22345606

246. MLCL (2-18:1, 3-18:0, 4-16:1):PC (1-16:0, 2-16:1) acyltransferase, mitochondrial membrane, EC 2.3.1.23
   monolysocardiolipin (2-18:1, 3-18:0, 4-16:1) + phosphatidylcholine (1-16:0, 2-16:1) ⇌ cardiolipin (1-16:1, 2-18:1, 3-18:0, 4-16:1) + 1-acylglycerophosphocholine (16:0)  (mitochondrial membrane)
   Genes: COBRAProtein900
   Evidence: PMID 22345606

247. MLCL (2-18:1, 3-18:0, 4-16:1):PC (1-16:1, 2-16:1) acyltransferase, mitochondrial membrane, EC 2.3.1.23
   monolysocardiolipin (2-18:1, 3-18:0, 4-16:1) + phosphatidylcholine (1-16:1, 2-16:1) ⇌ cardiolipin (1-16:1, 2-18:1, 3-18:0, 4-16:1) + 1-acylglycerophosphocholine (16:1)  (mitochondrial membrane)
   Genes: COBRAProtein900
   Evidence: PMID 22345606

248. MLCL (2-18:1, 3-16:0, 4-16:1):PC (1-16:1, 2-18:1) acyltransferase, mitochondrial membrane, EC 2.3.1.23
   monolysocardiolipin (2-18:1, 3-16:0, 4-16:1) + phosphatidylcholine (1-16:1, 2-18:1) ⇌ 1-acylglycerophosphocholine (16:1) + cardiolipin (1-18:1, 2-18:1, 3-16:0, 4-16:1)  (mitochondrial membrane)
   Genes: COBRAProtein900
   Evidence: PMID 22345606

249. MLCL (2-18:1, 3-16:1, 4-16:1):PC (1-16:1, 2-18:1) acyltransferase, mitochondrial membrane, EC 2.3.1.23
   monolysocardiolipin (2-18:1, 3-16:1, 4-16:1) + phosphatidylcholine (1-16:1, 2-18:1) ⇌ 1-acylglycerophosphocholine (16:1) + cardiolipin (1-18:1, 2-18:1, 3-16:1, 4-16:1)  (mitochondrial membrane)
   Genes: COBRAProtein900
   Evidence: PMID 22345606

250. MLCL (2-18:1, 3-18:0, 4-16:1):PC (1-16:1, 2-18:1) acyltransferase, mitochondrial membrane, EC 2.3.1.23
   monolysocardiolipin (2-18:1, 3-18:0, 4-16:1) + phosphatidylcholine (1-16:1, 2-18:1) ⇌ 1-acylglycerophosphocholine (16:1) + cardiolipin (1-18:1, 2-18:1, 3-18:0, 4-16:1)  (mitochondrial membrane)
   Genes: COBRAProtein900
   Evidence: PMID 22345606

251. MLCL (2-18:1, 3-18:1, 4-16:1):PC (1-16:1, 2-18:1) acyltransferase, mitochondrial membrane, EC 2.3.1.23
   monolysocardiolipin (2-18:1, 3-18:1, 4-16:1) + phosphatidylcholine (1-16:1, 2-18:1) ⇌ 1-acylglycerophosphocholine (16:1) + cardiolipin (1-18:1, 2-18:1, 3-18:1, 4-16:1)  (mitochondrial membrane)
   Genes: COBRAProtein900
   Evidence: PMID 22345606

252. MLCL (2-18:1, 3-16:0, 4-18:1):PC (1-16:1, 2-16:1) acyltransferase, mitochondrial membrane, EC 2.3.1.23
   monolysocardiolipin (2-18:1, 3-16:0, 4-18:1) + phosphatidylcholine (1-16:1, 2-16:1) ⇌ cardiolipin (1-16:1, 2-18:1, 3-16:0, 4-18:1) + 1-acylglycerophosphocholine (16:1)  (mitochondrial membrane)
   Genes: COBRAProtein900
   Evidence: PMID 22345606

253. CL (1-16:1, 2-18:1, 3-16:0, 4-18:1) phospholipase (3-position), mitochondrial membrane, EC 3.5.1.-
   H2O + cardiolipin (1-16:1, 2-18:1, 3-16:0, 4-18:1) → H+ + palmitate + monolysocardiolipin (1-16:1, 2-18:1, 4-18:1)  (mitochondrial membrane)
   Genes: COBRAProtein348
   Evidence: PMID 22345606

254. MLCL (1-16:1, 2-18:1, 4-18:1):PC (1-16:0, 2-16:1) acyltransferase, mitochondrial membrane, EC 2.3.1.23
   monolysocardiolipin (1-16:1, 2-18:1, 4-18:1) + phosphatidylcholine (1-16:0, 2-16:1) ⇌ cardiolipin (1-16:1, 2-18:1, 3-16:1, 4-18:1) + 1-acylglycerophosphocholine (16:0)  (mitochondrial membrane)
   Genes: COBRAProtein900
   Evidence: PMID 22345606

255. MLCL (2-18:1, 3-16:1, 4-18:1):PC (1-16:0, 2-16:1) acyltransferase, mitochondrial membrane, EC 2.3.1.23
   monolysocardiolipin (2-18:1, 3-16:1, 4-18:1) + phosphatidylcholine (1-16:0, 2-16:1) ⇌ cardiolipin (1-16:1, 2-18:1, 3-16:1, 4-18:1) + 1-acylglycerophosphocholine (16:0)  (mitochondrial membrane)
   Genes: COBRAProtein900
   Evidence: PMID 22345606

256. MLCL (2-18:1, 3-16:1, 4-18:1):PC (1-16:1, 2-16:1) acyltransferase, mitochondrial membrane, EC 2.3.1.23
   monolysocardiolipin (2-18:1, 3-16:1, 4-18:1) + phosphatidylcholine (1-16:1, 2-16:1) ⇌ cardiolipin (1-16:1, 2-18:1, 3-16:1, 4-18:1) + 1-acylglycerophosphocholine (16:1)  (mitochondrial membrane)
   Genes: COBRAProtein900
   Evidence: PMID 22345606

257. MLCL (2-18:1, 3-16:1, 4-18:1):PC (1-18:0, 2-16:1) acyltransferase, mitochondrial membrane, EC 2.3.1.23
   monolysocardiolipin (2-18:1, 3-16:1, 4-18:1) + phosphatidylcholine (1-18:0, 2-16:1) ⇌ cardiolipin (1-16:1, 2-18:1, 3-16:1, 4-18:1) + 1-acylglycerophosphocholine (18:0)  (mitochondrial membrane)
   Genes: COBRAProtein900
   Evidence: PMID 22345606

258. MLCL (2-18:1, 3-16:1, 4-18:1):PC (1-18:1, 2-16:1) acyltransferase, mitochondrial membrane, EC 2.3.1.23
   monolysocardiolipin (2-18:1, 3-16:1, 4-18:1) + phosphatidylcholine (1-18:1, 2-16:1) ⇌ cardiolipin (1-16:1, 2-18:1, 3-16:1, 4-18:1) + 1-acylglycerophosphocholine (18:1)  (mitochondrial membrane)
   Genes: COBRAProtein900
   Evidence: PMID 22345606

259. MLCL (1-16:1, 2-18:1, 4-18:1):PC (1-16:1, 2-16:1) acyltransferase, mitochondrial membrane, EC 2.3.1.23
   monolysocardiolipin (1-16:1, 2-18:1, 4-18:1) + phosphatidylcholine (1-16:1, 2-16:1) ⇌ cardiolipin (1-16:1, 2-18:1, 3-16:1, 4-18:1) + 1-acylglycerophosphocholine (16:1)  (mitochondrial membrane)
   Genes: COBRAProtein900
   Evidence: PMID 22345606

260. MLCL (1-16:1, 2-18:1, 4-18:1):PC (1-18:0, 2-16:1) acyltransferase, mitochondrial membrane, EC 2.3.1.23
   monolysocardiolipin (1-16:1, 2-18:1, 4-18:1) + phosphatidylcholine (1-18:0, 2-16:1) ⇌ cardiolipin (1-16:1, 2-18:1, 3-16:1, 4-18:1) + 1-acylglycerophosphocholine (18:0)  (mitochondrial membrane)
   Genes: COBRAProtein900
   Evidence: PMID 22345606

261. MLCL (1-16:1, 2-18:1, 4-18:1):PC (1-18:1, 2-16:1) acyltransferase, mitochondrial membrane, EC 2.3.1.23
   monolysocardiolipin (1-16:1, 2-18:1, 4-18:1) + phosphatidylcholine (1-18:1, 2-16:1) ⇌ cardiolipin (1-16:1, 2-18:1, 3-16:1, 4-18:1) + 1-acylglycerophosphocholine (18:1)  (mitochondrial membrane)
   Genes: COBRAProtein900
   Evidence: PMID 22345606

262. MLCL (2-18:1, 3-18:0, 4-16:1):PC (1-18:1, 2-18:1) acyltransferase, mitochondrial membrane, EC 2.3.1.23
   monolysocardiolipin (2-18:1, 3-18:0, 4-16:1) + phosphatidylcholine (1-18:1, 2-18:1) ⇌ 1-acylglycerophosphocholine (18:1) + cardiolipin (1-18:1, 2-18:1, 3-18:0, 4-16:1)  (mitochondrial membrane)
   Genes: COBRAProtein900
   Evidence: PMID 22345606

263. MLCL (2-18:1, 3-18:1, 4-16:1):PC (1-18:1, 2-18:1) acyltransferase, mitochondrial membrane, EC 2.3.1.23
   monolysocardiolipin (2-18:1, 3-18:1, 4-16:1) + phosphatidylcholine (1-18:1, 2-18:1) ⇌ 1-acylglycerophosphocholine (18:1) + cardiolipin (1-18:1, 2-18:1, 3-18:1, 4-16:1)  (mitochondrial membrane)
   Genes: COBRAProtein900
   Evidence: PMID 22345606

264. MLCL (2-18:1, 3-16:0, 4-18:1):PC (1-18:1, 2-16:1) acyltransferase, mitochondrial membrane, EC 2.3.1.23
   monolysocardiolipin (2-18:1, 3-16:0, 4-18:1) + phosphatidylcholine (1-18:1, 2-16:1) ⇌ cardiolipin (1-16:1, 2-18:1, 3-16:0, 4-18:1) + 1-acylglycerophosphocholine (18:1)  (mitochondrial membrane)
   Genes: COBRAProtein900
   Evidence: PMID 22345606

265. MLCL (2-18:1, 3-16:0, 4-18:1):PC (1-16:0, 2-16:1) acyltransferase, mitochondrial membrane, EC 2.3.1.23
   monolysocardiolipin (2-18:1, 3-16:0, 4-18:1) + phosphatidylcholine (1-16:0, 2-16:1) ⇌ cardiolipin (1-16:1, 2-18:1, 3-16:0, 4-18:1) + 1-acylglycerophosphocholine (16:0)  (mitochondrial membrane)
   Genes: COBRAProtein900
   Evidence: PMID 22345606

266. MLCL (2-18:1, 3-16:0, 4-18:1):PC (1-18:0, 2-16:1) acyltransferase, mitochondrial membrane, EC 2.3.1.23
   monolysocardiolipin (2-18:1, 3-16:0, 4-18:1) + phosphatidylcholine (1-18:0, 2-16:1) ⇌ cardiolipin (1-16:1, 2-18:1, 3-16:0, 4-18:1) + 1-acylglycerophosphocholine (18:0)  (mitochondrial membrane)
   Genes: COBRAProtein900
   Evidence: PMID 22345606

267. MLCL (2-18:1, 3-18:0, 4-16:1):PC (1-18:0, 2-18:1) acyltransferase, mitochondrial membrane, EC 2.3.1.23
   monolysocardiolipin (2-18:1, 3-18:0, 4-16:1) + phosphatidylcholine (1-18:0, 2-18:1) ⇌ 1-acylglycerophosphocholine (18:0) + cardiolipin (1-18:1, 2-18:1, 3-18:0, 4-16:1)  (mitochondrial membrane)
   Genes: COBRAProtein900
   Evidence: PMID 22345606

268. MLCL (2-18:1, 3-18:1, 4-16:1):PC (1-18:0, 2-18:1) acyltransferase, mitochondrial membrane, EC 2.3.1.23
   monolysocardiolipin (2-18:1, 3-18:1, 4-16:1) + phosphatidylcholine (1-18:0, 2-18:1) ⇌ 1-acylglycerophosphocholine (18:0) + cardiolipin (1-18:1, 2-18:1, 3-18:1, 4-16:1)  (mitochondrial membrane)
   Genes: COBRAProtein900
   Evidence: PMID 22345606

269. MLCL (2-18:1, 3-16:0, 4-18:1):PC (1-18:0, 2-18:1) acyltransferase, mitochondrial membrane, EC 2.3.1.23
   monolysocardiolipin (2-18:1, 3-16:0, 4-18:1) + phosphatidylcholine (1-18:0, 2-18:1) ⇌ 1-acylglycerophosphocholine (18:0) + cardiolipin (1-18:1, 2-18:1, 3-16:0, 4-18:1)  (mitochondrial membrane)
   Genes: COBRAProtein900
   Evidence: PMID 22345606

270. MLCL (2-18:1, 3-16:1, 4-18:1):PC (1-18:0, 2-18:1) acyltransferase, mitochondrial membrane, EC 2.3.1.23
   monolysocardiolipin (2-18:1, 3-16:1, 4-18:1) + phosphatidylcholine (1-18:0, 2-18:1) ⇌ 1-acylglycerophosphocholine (18:0) + cardiolipin (1-18:1, 2-18:1, 3-16:1, 4-18:1)  (mitochondrial membrane)
   Genes: COBRAProtein900
   Evidence: PMID 22345606

271. MLCL (1-16:0, 2-16:1, 4-16:1):PC (1-18:0, 2-16:1) acyltransferase, mitochondrial membrane, EC 2.3.1.23
   monolysocardiolipin (1-16:0, 2-16:1, 4-16:1) + phosphatidylcholine (1-18:0, 2-16:1) ⇌ cardiolipin (1-16:0, 2-16:1, 3-16:1, 4-16:1) + 1-acylglycerophosphocholine (18:0)  (mitochondrial membrane)
   Genes: COBRAProtein900
   Evidence: PMID 22345606

272. CL (1-16:0, 2-16:1, 3-16:1, 4-16:1) phospholipase (1-position), mitochondrial membrane, EC 3.5.1.-
   H2O + cardiolipin (1-16:0, 2-16:1, 3-16:1, 4-16:1) → H+ + palmitate + monolysocardiolipin (2-16:1, 3-16:1, 4-16:1)  (mitochondrial membrane)
   Genes: COBRAProtein348
   Evidence: PMID 22345606

273. MLCL (1-16:0, 2-16:1, 4-16:1):PC (1-16:0, 2-16:1) acyltransferase, mitochondrial membrane, EC 2.3.1.23
   monolysocardiolipin (1-16:0, 2-16:1, 4-16:1) + phosphatidylcholine (1-16:0, 2-16:1) ⇌ cardiolipin (1-16:0, 2-16:1, 3-16:1, 4-16:1) + 1-acylglycerophosphocholine (16:0)  (mitochondrial membrane)
   Genes: COBRAProtein900
   Evidence: PMID 22345606

274. MLCL (1-16:0, 2-16:1, 4-16:1):PC (1-16:1, 2-16:1) acyltransferase, mitochondrial membrane, EC 2.3.1.23
   monolysocardiolipin (1-16:0, 2-16:1, 4-16:1) + phosphatidylcholine (1-16:1, 2-16:1) ⇌ cardiolipin (1-16:0, 2-16:1, 3-16:1, 4-16:1) + 1-acylglycerophosphocholine (16:1)  (mitochondrial membrane)
   Genes: COBRAProtein900
   Evidence: PMID 22345606

275. MLCL (1-16:0, 2-16:1, 4-16:1):PC (1-18:1, 2-16:1) acyltransferase, mitochondrial membrane, EC 2.3.1.23
   monolysocardiolipin (1-16:0, 2-16:1, 4-16:1) + phosphatidylcholine (1-18:1, 2-16:1) ⇌ cardiolipin (1-16:0, 2-16:1, 3-16:1, 4-16:1) + 1-acylglycerophosphocholine (18:1)  (mitochondrial membrane)
   Genes: COBRAProtein900
   Evidence: PMID 22345606

276. MLCL (2-18:1, 3-16:0, 4-18:1):PC (1-18:1, 2-18:1) acyltransferase, mitochondrial membrane, EC 2.3.1.23
   monolysocardiolipin (2-18:1, 3-16:0, 4-18:1) + phosphatidylcholine (1-18:1, 2-18:1) ⇌ 1-acylglycerophosphocholine (18:1) + cardiolipin (1-18:1, 2-18:1, 3-16:0, 4-18:1)  (mitochondrial membrane)
   Genes: COBRAProtein900
   Evidence: PMID 22345606

277. MLCL (2-18:1, 3-16:1, 4-18:1):PC (1-18:1, 2-18:1) acyltransferase, mitochondrial membrane, EC 2.3.1.23
   monolysocardiolipin (2-18:1, 3-16:1, 4-18:1) + phosphatidylcholine (1-18:1, 2-18:1) ⇌ 1-acylglycerophosphocholine (18:1) + cardiolipin (1-18:1, 2-18:1, 3-16:1, 4-18:1)  (mitochondrial membrane)
   Genes: COBRAProtein900
   Evidence: PMID 22345606

278. MLCL (1-16:0, 2-16:1, 4-16:1):PC (1-18:1, 2-18:1) acyltransferase, mitochondrial membrane, EC 2.3.1.23
   monolysocardiolipin (1-16:0, 2-16:1, 4-16:1) + phosphatidylcholine (1-18:1, 2-18:1) ⇌ cardiolipin (1-16:0, 2-16:1, 3-18:1, 4-16:1) + 1-acylglycerophosphocholine (18:1)  (mitochondrial membrane)
   Genes: COBRAProtein900
   Evidence: PMID 22345606

279. CL (1-16:0, 2-16:1, 3-18:1, 4-16:1) phospholipase (1-position), mitochondrial membrane, EC 3.5.1.-
   H2O + cardiolipin (1-16:0, 2-16:1, 3-18:1, 4-16:1) → H+ + palmitate + monolysocardiolipin (2-16:1, 3-18:1, 4-16:1)  (mitochondrial membrane)
   Genes: COBRAProtein348
   Evidence: PMID 22345606

280. MLCL (1-16:0, 2-16:1, 4-16:1):PC (1-16:0, 2-18:1) acyltransferase, mitochondrial membrane, EC 2.3.1.23
   monolysocardiolipin (1-16:0, 2-16:1, 4-16:1) + phosphatidylcholine (1-16:0, 2-18:1) ⇌ cardiolipin (1-16:0, 2-16:1, 3-18:1, 4-16:1) + 1-acylglycerophosphocholine (16:0)  (mitochondrial membrane)
   Genes: COBRAProtein900
   Evidence: PMID 22345606

281. MLCL (1-16:0, 2-16:1, 4-16:1):PC (1-16:1, 2-18:1) acyltransferase, mitochondrial membrane, EC 2.3.1.23
   monolysocardiolipin (1-16:0, 2-16:1, 4-16:1) + phosphatidylcholine (1-16:1, 2-18:1) ⇌ cardiolipin (1-16:0, 2-16:1, 3-18:1, 4-16:1) + 1-acylglycerophosphocholine (16:1)  (mitochondrial membrane)
   Genes: COBRAProtein900
   Evidence: PMID 22345606

282. MLCL (1-16:0, 2-16:1, 4-16:1):PC (1-18:0, 2-18:1) acyltransferase, mitochondrial membrane, EC 2.3.1.23
   monolysocardiolipin (1-16:0, 2-16:1, 4-16:1) + phosphatidylcholine (1-18:0, 2-18:1) ⇌ cardiolipin (1-16:0, 2-16:1, 3-18:1, 4-16:1) + 1-acylglycerophosphocholine (18:0)  (mitochondrial membrane)
   Genes: COBRAProtein900
   Evidence: PMID 22345606

283. MLCL (1-16:0, 2-16:1, 4-18:1):PC (1-18:0, 2-16:1) acyltransferase, mitochondrial membrane, EC 2.3.1.23
   monolysocardiolipin (1-16:0, 2-16:1, 4-18:1) + phosphatidylcholine (1-18:0, 2-16:1) ⇌ cardiolipin (1-16:0, 2-16:1, 3-16:1, 4-18:1) + 1-acylglycerophosphocholine (18:0)  (mitochondrial membrane)
   Genes: COBRAProtein900
   Evidence: PMID 22345606

284. CL (1-16:0, 2-16:1, 3-16:1, 4-18:1) phospholipase (1-position), mitochondrial membrane, EC 3.5.1.-
   H2O + cardiolipin (1-16:0, 2-16:1, 3-16:1, 4-18:1) → H+ + palmitate + monolysocardiolipin (2-16:1, 3-16:1, 4-18:1)  (mitochondrial membrane)
   Genes: COBRAProtein348
   Evidence: PMID 22345606

285. MLCL (1-16:0, 2-16:1, 4-18:1):PC (1-16:0, 2-16:1) acyltransferase, mitochondrial membrane, EC 2.3.1.23
   monolysocardiolipin (1-16:0, 2-16:1, 4-18:1) + phosphatidylcholine (1-16:0, 2-16:1) ⇌ cardiolipin (1-16:0, 2-16:1, 3-16:1, 4-18:1) + 1-acylglycerophosphocholine (16:0)  (mitochondrial membrane)
   Genes: COBRAProtein900
   Evidence: PMID 22345606

286. MLCL (1-16:0, 2-16:1, 4-18:1):PC (1-16:1, 2-16:1) acyltransferase, mitochondrial membrane, EC 2.3.1.23
   monolysocardiolipin (1-16:0, 2-16:1, 4-18:1) + phosphatidylcholine (1-16:1, 2-16:1) ⇌ cardiolipin (1-16:0, 2-16:1, 3-16:1, 4-18:1) + 1-acylglycerophosphocholine (16:1)  (mitochondrial membrane)
   Genes: COBRAProtein900
   Evidence: PMID 22345606

287. MLCL (1-16:0, 2-16:1, 4-18:1):PC (1-18:1, 2-16:1) acyltransferase, mitochondrial membrane, EC 2.3.1.23
   monolysocardiolipin (1-16:0, 2-16:1, 4-18:1) + phosphatidylcholine (1-18:1, 2-16:1) ⇌ cardiolipin (1-16:0, 2-16:1, 3-16:1, 4-18:1) + 1-acylglycerophosphocholine (18:1)  (mitochondrial membrane)
   Genes: COBRAProtein900
   Evidence: PMID 22345606

288. MLCL (1-16:0, 2-16:1, 4-18:1):PC (1-18:1, 2-18:1) acyltransferase, mitochondrial membrane, EC 2.3.1.23
   monolysocardiolipin (1-16:0, 2-16:1, 4-18:1) + phosphatidylcholine (1-18:1, 2-18:1) ⇌ 1-acylglycerophosphocholine (18:1) + cardiolipin (1-16:0, 2-16:1, 3-18:1, 4-18:1)  (mitochondrial membrane)
   Genes: COBRAProtein900
   Evidence: PMID 22345606

289. MLCL (1-16:1, 2-16:1, 4-18:1):PC (1-18:1, 2-18:1) acyltransferase, mitochondrial membrane, EC 2.3.1.23
   monolysocardiolipin (1-16:1, 2-16:1, 4-18:1) + phosphatidylcholine (1-18:1, 2-18:1) ⇌ 1-acylglycerophosphocholine (18:1) + cardiolipin (1-16:1, 2-16:1, 3-18:1, 4-18:1)  (mitochondrial membrane)
   Genes: COBRAProtein900
   Evidence: PMID 22345606

290. MLCL (1-18:0, 2-16:1, 4-16:1):PC (1-18:1, 2-16:1) acyltransferase, mitochondrial membrane, EC 2.3.1.23
   monolysocardiolipin (1-18:0, 2-16:1, 4-16:1) + phosphatidylcholine (1-18:1, 2-16:1) ⇌ cardiolipin (1-18:0, 2-16:1, 3-16:1, 4-16:1) + 1-acylglycerophosphocholine (18:1)  (mitochondrial membrane)
   Genes: COBRAProtein900
   Evidence: PMID 22345606

291. CL (1-18:0, 2-16:1, 3-16:1, 4-16:1) phospholipase (1-position), mitochondrial membrane, EC 3.5.1.-
   H2O + cardiolipin (1-18:0, 2-16:1, 3-16:1, 4-16:1) → H+ + monolysocardiolipin (2-16:1, 3-16:1, 4-16:1) + stearate  (mitochondrial membrane)
   Genes: COBRAProtein348
   Evidence: PMID 22345606

292. MLCL (1-18:0, 2-16:1, 4-16:1):PC (1-16:0, 2-16:1) acyltransferase, mitochondrial membrane, EC 2.3.1.23
   monolysocardiolipin (1-18:0, 2-16:1, 4-16:1) + phosphatidylcholine (1-16:0, 2-16:1) ⇌ cardiolipin (1-18:0, 2-16:1, 3-16:1, 4-16:1) + 1-acylglycerophosphocholine (16:0)  (mitochondrial membrane)
   Genes: COBRAProtein900
   Evidence: PMID 22345606

293. MLCL (1-18:0, 2-16:1, 4-16:1):PC (1-16:1, 2-16:1) acyltransferase, mitochondrial membrane, EC 2.3.1.23
   monolysocardiolipin (1-18:0, 2-16:1, 4-16:1) + phosphatidylcholine (1-16:1, 2-16:1) ⇌ cardiolipin (1-18:0, 2-16:1, 3-16:1, 4-16:1) + 1-acylglycerophosphocholine (16:1)  (mitochondrial membrane)
   Genes: COBRAProtein900
   Evidence: PMID 22345606

294. MLCL (1-18:0, 2-16:1, 4-16:1):PC (1-18:0, 2-16:1) acyltransferase, mitochondrial membrane, EC 2.3.1.23
   monolysocardiolipin (1-18:0, 2-16:1, 4-16:1) + phosphatidylcholine (1-18:0, 2-16:1) ⇌ cardiolipin (1-18:0, 2-16:1, 3-16:1, 4-16:1) + 1-acylglycerophosphocholine (18:0)  (mitochondrial membrane)
   Genes: COBRAProtein900
   Evidence: PMID 22345606

295. MLCL (1-16:0, 2-16:1, 4-18:1):PC (1-18:0, 2-18:1) acyltransferase, mitochondrial membrane, EC 2.3.1.23
   monolysocardiolipin (1-16:0, 2-16:1, 4-18:1) + phosphatidylcholine (1-18:0, 2-18:1) ⇌ 1-acylglycerophosphocholine (18:0) + cardiolipin (1-16:0, 2-16:1, 3-18:1, 4-18:1)  (mitochondrial membrane)
   Genes: COBRAProtein900
   Evidence: PMID 22345606

296. MLCL (1-16:1, 2-16:1, 4-18:1):PC (1-18:0, 2-18:1) acyltransferase, mitochondrial membrane, EC 2.3.1.23
   monolysocardiolipin (1-16:1, 2-16:1, 4-18:1) + phosphatidylcholine (1-18:0, 2-18:1) ⇌ 1-acylglycerophosphocholine (18:0) + cardiolipin (1-16:1, 2-16:1, 3-18:1, 4-18:1)  (mitochondrial membrane)
   Genes: COBRAProtein900
   Evidence: PMID 22345606

297. MLCL (1-18:0, 2-16:1, 4-16:1):PC (1-18:0, 2-18:1) acyltransferase, mitochondrial membrane, EC 2.3.1.23
   monolysocardiolipin (1-18:0, 2-16:1, 4-16:1) + phosphatidylcholine (1-18:0, 2-18:1) ⇌ cardiolipin (1-18:0, 2-16:1, 3-18:1, 4-16:1) + 1-acylglycerophosphocholine (18:0)  (mitochondrial membrane)
   Genes: COBRAProtein900
   Evidence: PMID 22345606

298. CL (1-18:0, 2-16:1, 3-18:1, 4-16:1) phospholipase (1-position), mitochondrial membrane, EC 3.5.1.-
   H2O + cardiolipin (1-18:0, 2-16:1, 3-18:1, 4-16:1) → H+ + monolysocardiolipin (2-16:1, 3-18:1, 4-16:1) + stearate  (mitochondrial membrane)
   Genes: COBRAProtein348
   Evidence: PMID 22345606

299. MLCL (1-18:0, 2-16:1, 4-16:1):PC (1-16:0, 2-18:1) acyltransferase, mitochondrial membrane, EC 2.3.1.23
   monolysocardiolipin (1-18:0, 2-16:1, 4-16:1) + phosphatidylcholine (1-16:0, 2-18:1) ⇌ cardiolipin (1-18:0, 2-16:1, 3-18:1, 4-16:1) + 1-acylglycerophosphocholine (16:0)  (mitochondrial membrane)
   Genes: COBRAProtein900
   Evidence: PMID 22345606

300. MLCL (1-18:0, 2-16:1, 4-16:1):PC (1-16:1, 2-18:1) acyltransferase, mitochondrial membrane, EC 2.3.1.23
   monolysocardiolipin (1-18:0, 2-16:1, 4-16:1) + phosphatidylcholine (1-16:1, 2-18:1) ⇌ cardiolipin (1-18:0, 2-16:1, 3-18:1, 4-16:1) + 1-acylglycerophosphocholine (16:1)  (mitochondrial membrane)
   Genes: COBRAProtein900
   Evidence: PMID 22345606

301. MLCL (1-18:0, 2-16:1, 4-16:1):PC (1-18:1, 2-18:1) acyltransferase, mitochondrial membrane, EC 2.3.1.23
   monolysocardiolipin (1-18:0, 2-16:1, 4-16:1) + phosphatidylcholine (1-18:1, 2-18:1) ⇌ cardiolipin (1-18:0, 2-16:1, 3-18:1, 4-16:1) + 1-acylglycerophosphocholine (18:1)  (mitochondrial membrane)
   Genes: COBRAProtein900
   Evidence: PMID 22345606

302. MLCL (1-18:0, 2-16:1, 4-18:1):PC (1-18:1, 2-16:1) acyltransferase, mitochondrial membrane, EC 2.3.1.23
   monolysocardiolipin (1-18:0, 2-16:1, 4-18:1) + phosphatidylcholine (1-18:1, 2-16:1) ⇌ cardiolipin (1-18:0, 2-16:1, 3-16:1, 4-18:1) + 1-acylglycerophosphocholine (18:1)  (mitochondrial membrane)
   Genes: COBRAProtein900
   Evidence: PMID 22345606

303. CL (1-18:0, 2-16:1, 3-16:1, 4-18:1) phospholipase (1-position), mitochondrial membrane, EC 3.5.1.-
   H2O + cardiolipin (1-18:0, 2-16:1, 3-16:1, 4-18:1) → H+ + monolysocardiolipin (2-16:1, 3-16:1, 4-18:1) + stearate  (mitochondrial membrane)
   Genes: COBRAProtein348
   Evidence: PMID 22345606

304. MLCL (1-18:0, 2-16:1, 4-18:1):PC (1-16:0, 2-16:1) acyltransferase, mitochondrial membrane, EC 2.3.1.23
   monolysocardiolipin (1-18:0, 2-16:1, 4-18:1) + phosphatidylcholine (1-16:0, 2-16:1) ⇌ cardiolipin (1-18:0, 2-16:1, 3-16:1, 4-18:1) + 1-acylglycerophosphocholine (16:0)  (mitochondrial membrane)
   Genes: COBRAProtein900
   Evidence: PMID 22345606

305. MLCL (1-18:0, 2-16:1, 4-18:1):PC (1-16:1, 2-16:1) acyltransferase, mitochondrial membrane, EC 2.3.1.23
   monolysocardiolipin (1-18:0, 2-16:1, 4-18:1) + phosphatidylcholine (1-16:1, 2-16:1) ⇌ cardiolipin (1-18:0, 2-16:1, 3-16:1, 4-18:1) + 1-acylglycerophosphocholine (16:1)  (mitochondrial membrane)
   Genes: COBRAProtein900
   Evidence: PMID 22345606

306. MLCL (1-18:0, 2-16:1, 4-18:1):PC (1-18:0, 2-16:1) acyltransferase, mitochondrial membrane, EC 2.3.1.23
   monolysocardiolipin (1-18:0, 2-16:1, 4-18:1) + phosphatidylcholine (1-18:0, 2-16:1) ⇌ cardiolipin (1-18:0, 2-16:1, 3-16:1, 4-18:1) + 1-acylglycerophosphocholine (18:0)  (mitochondrial membrane)
   Genes: COBRAProtein900
   Evidence: PMID 22345606

307. MLCL (1-18:0, 2-16:1, 4-18:1):PC (1-18:0, 2-18:1) acyltransferase, mitochondrial membrane, EC 2.3.1.23
   monolysocardiolipin (1-18:0, 2-16:1, 4-18:1) + phosphatidylcholine (1-18:0, 2-18:1) ⇌ 1-acylglycerophosphocholine (18:0) + cardiolipin (1-18:0, 2-16:1, 3-18:1, 4-18:1)  (mitochondrial membrane)
   Genes: COBRAProtein900
   Evidence: PMID 22345606

308. MLCL (1-18:1, 2-16:1, 4-18:1):PC (1-18:0, 2-18:1) acyltransferase, mitochondrial membrane, EC 2.3.1.23
   monolysocardiolipin (1-18:1, 2-16:1, 4-18:1) + phosphatidylcholine (1-18:0, 2-18:1) ⇌ 1-acylglycerophosphocholine (18:0) + cardiolipin (1-18:1, 2-16:1, 3-18:1, 4-18:1)  (mitochondrial membrane)
   Genes: COBRAProtein900
   Evidence: PMID 22345606

309. MLCL (1-16:0, 2-18:1, 4-16:1):PC (1-18:0, 2-16:1) acyltransferase, mitochondrial membrane, EC 2.3.1.23
   monolysocardiolipin (1-16:0, 2-18:1, 4-16:1) + phosphatidylcholine (1-18:0, 2-16:1) ⇌ cardiolipin (1-16:0, 2-18:1, 3-16:1, 4-16:1) + 1-acylglycerophosphocholine (18:0)  (mitochondrial membrane)
   Genes: COBRAProtein900
   Evidence: PMID 22345606

310. CL (1-16:0, 2-18:1, 3-16:1, 4-16:1) phospholipase (1-position), mitochondrial membrane, EC 3.5.1.-
   H2O + cardiolipin (1-16:0, 2-18:1, 3-16:1, 4-16:1) → H+ + palmitate + monolysocardiolipin (2-18:1, 3-16:1, 4-16:1)  (mitochondrial membrane)
   Genes: COBRAProtein348
   Evidence: PMID 22345606

311. MLCL (2-18:1, 3-16:1, 4-16:1):PC (1-16:0, 2-18:1) acyltransferase, mitochondrial membrane, EC 2.3.1.23
   monolysocardiolipin (2-18:1, 3-16:1, 4-16:1) + phosphatidylcholine (1-16:0, 2-18:1) ⇌ 1-acylglycerophosphocholine (16:0) + cardiolipin (1-18:1, 2-18:1, 3-16:1, 4-16:1)  (mitochondrial membrane)
   Genes: COBRAProtein900
   Evidence: PMID 22345606

312. MLCL (2-18:1, 3-16:0, 4-16:1):PC (1-16:0, 2-18:1) acyltransferase, mitochondrial membrane, EC 2.3.1.23
   monolysocardiolipin (2-18:1, 3-16:0, 4-16:1) + phosphatidylcholine (1-16:0, 2-18:1) ⇌ 1-acylglycerophosphocholine (16:0) + cardiolipin (1-18:1, 2-18:1, 3-16:0, 4-16:1)  (mitochondrial membrane)
   Genes: COBRAProtein900
   Evidence: PMID 22345606

313. MLCL (2-18:1, 3-18:0, 4-16:1):PC (1-16:0, 2-18:1) acyltransferase, mitochondrial membrane, EC 2.3.1.23
   monolysocardiolipin (2-18:1, 3-18:0, 4-16:1) + phosphatidylcholine (1-16:0, 2-18:1) ⇌ 1-acylglycerophosphocholine (16:0) + cardiolipin (1-18:1, 2-18:1, 3-18:0, 4-16:1)  (mitochondrial membrane)
   Genes: COBRAProtein900
   Evidence: PMID 22345606

314. MLCL (2-18:1, 3-18:1, 4-16:1):PC (1-16:0, 2-18:1) acyltransferase, mitochondrial membrane, EC 2.3.1.23
   monolysocardiolipin (2-18:1, 3-18:1, 4-16:1) + phosphatidylcholine (1-16:0, 2-18:1) ⇌ 1-acylglycerophosphocholine (16:0) + cardiolipin (1-18:1, 2-18:1, 3-18:1, 4-16:1)  (mitochondrial membrane)
   Genes: COBRAProtein900
   Evidence: PMID 22345606

315. MLCL (2-18:1, 3-16:0, 4-18:1):PC (1-16:0, 2-18:1) acyltransferase, mitochondrial membrane, EC 2.3.1.23
   monolysocardiolipin (2-18:1, 3-16:0, 4-18:1) + phosphatidylcholine (1-16:0, 2-18:1) ⇌ 1-acylglycerophosphocholine (16:0) + cardiolipin (1-18:1, 2-18:1, 3-16:0, 4-18:1)  (mitochondrial membrane)
   Genes: COBRAProtein900
   Evidence: PMID 22345606

316. MLCL (2-18:1, 3-16:1, 4-18:1):PC (1-16:0, 2-18:1) acyltransferase, mitochondrial membrane, EC 2.3.1.23
   monolysocardiolipin (2-18:1, 3-16:1, 4-18:1) + phosphatidylcholine (1-16:0, 2-18:1) ⇌ 1-acylglycerophosphocholine (16:0) + cardiolipin (1-18:1, 2-18:1, 3-16:1, 4-18:1)  (mitochondrial membrane)
   Genes: COBRAProtein900
   Evidence: PMID 22345606

317. MLCL (1-16:0, 2-16:1, 4-18:1):PC (1-16:0, 2-18:1) acyltransferase, mitochondrial membrane, EC 2.3.1.23
   monolysocardiolipin (1-16:0, 2-16:1, 4-18:1) + phosphatidylcholine (1-16:0, 2-18:1) ⇌ 1-acylglycerophosphocholine (16:0) + cardiolipin (1-16:0, 2-16:1, 3-18:1, 4-18:1)  (mitochondrial membrane)
   Genes: COBRAProtein900
   Evidence: PMID 22345606

318. MLCL (1-16:1, 2-16:1, 4-18:1):PC (1-16:0, 2-18:1) acyltransferase, mitochondrial membrane, EC 2.3.1.23
   monolysocardiolipin (1-16:1, 2-16:1, 4-18:1) + phosphatidylcholine (1-16:0, 2-18:1) ⇌ 1-acylglycerophosphocholine (16:0) + cardiolipin (1-16:1, 2-16:1, 3-18:1, 4-18:1)  (mitochondrial membrane)
   Genes: COBRAProtein900
   Evidence: PMID 22345606

319. MLCL (1-18:0, 2-16:1, 4-18:1):PC (1-16:0, 2-18:1) acyltransferase, mitochondrial membrane, EC 2.3.1.23
   monolysocardiolipin (1-18:0, 2-16:1, 4-18:1) + phosphatidylcholine (1-16:0, 2-18:1) ⇌ 1-acylglycerophosphocholine (16:0) + cardiolipin (1-18:0, 2-16:1, 3-18:1, 4-18:1)  (mitochondrial membrane)
   Genes: COBRAProtein900
   Evidence: PMID 22345606

320. MLCL (1-18:1, 2-16:1, 4-18:1):PC (1-16:0, 2-18:1) acyltransferase, mitochondrial membrane, EC 2.3.1.23
   monolysocardiolipin (1-18:1, 2-16:1, 4-18:1) + phosphatidylcholine (1-16:0, 2-18:1) ⇌ 1-acylglycerophosphocholine (16:0) + cardiolipin (1-18:1, 2-16:1, 3-18:1, 4-18:1)  (mitochondrial membrane)
   Genes: COBRAProtein900
   Evidence: PMID 22345606

321. MLCL (1-16:0, 2-18:1, 4-16:1):PC (1-16:0, 2-16:1) acyltransferase, mitochondrial membrane, EC 2.3.1.23
   monolysocardiolipin (1-16:0, 2-18:1, 4-16:1) + phosphatidylcholine (1-16:0, 2-16:1) ⇌ cardiolipin (1-16:0, 2-18:1, 3-16:1, 4-16:1) + 1-acylglycerophosphocholine (16:0)  (mitochondrial membrane)
   Genes: COBRAProtein900
   Evidence: PMID 22345606

322. MLCL (1-16:0, 2-18:1, 4-16:1):PC (1-16:1, 2-16:1) acyltransferase, mitochondrial membrane, EC 2.3.1.23
   monolysocardiolipin (1-16:0, 2-18:1, 4-16:1) + phosphatidylcholine (1-16:1, 2-16:1) ⇌ cardiolipin (1-16:0, 2-18:1, 3-16:1, 4-16:1) + 1-acylglycerophosphocholine (16:1)  (mitochondrial membrane)
   Genes: COBRAProtein900
   Evidence: PMID 22345606

323. MLCL (1-16:0, 2-18:1, 4-16:1):PC (1-18:1, 2-16:1) acyltransferase, mitochondrial membrane, EC 2.3.1.23
   monolysocardiolipin (1-16:0, 2-18:1, 4-16:1) + phosphatidylcholine (1-18:1, 2-16:1) ⇌ cardiolipin (1-16:0, 2-18:1, 3-16:1, 4-16:1) + 1-acylglycerophosphocholine (18:1)  (mitochondrial membrane)
   Genes: COBRAProtein900
   Evidence: PMID 22345606

324. MLCL (1-18:0, 2-16:1, 4-18:1):PC (1-18:1, 2-18:1) acyltransferase, mitochondrial membrane, EC 2.3.1.23
   monolysocardiolipin (1-18:0, 2-16:1, 4-18:1) + phosphatidylcholine (1-18:1, 2-18:1) ⇌ 1-acylglycerophosphocholine (18:1) + cardiolipin (1-18:0, 2-16:1, 3-18:1, 4-18:1)  (mitochondrial membrane)
   Genes: COBRAProtein900
   Evidence: PMID 22345606

325. MLCL (1-18:1, 2-16:1, 4-18:1):PC (1-18:1, 2-18:1) acyltransferase, mitochondrial membrane, EC 2.3.1.23
   monolysocardiolipin (1-18:1, 2-16:1, 4-18:1) + phosphatidylcholine (1-18:1, 2-18:1) ⇌ 1-acylglycerophosphocholine (18:1) + cardiolipin (1-18:1, 2-16:1, 3-18:1, 4-18:1)  (mitochondrial membrane)
   Genes: COBRAProtein900
   Evidence: PMID 22345606